29385.324 (emmamglass/PATHGENN): alpha-Linolenic acid metabolism
Organism: Staphylococcus saprophyticus
3 reactions and 1 gene.
The model file names no subsystems; reactions are grouped by the subsystem or pathway that their identifiers have in BiGG, VMH, KEGG or MetaCyc, so a group may be only a fragment of its pathway.
The model names genes by KEGG entries, such as ssp:SSP2423. These are probably homologs, not this organism's own genes.

reaction | equation | compartment | EC | gene rule | PMID
rxn07689_c: rxn07689 | (+)-7-Isojasmonic acid CoA + Acetyl-CoA ⇌ 3-Oxo-OPC4-CoA + CoA | cytosol | 2.3.1.16 | ssp:SSP2423 | -
rxn07681_c: rxn07681 | OPC6-CoA + Acetyl-CoA ⇌ 3-Oxo-OPC8-CoA + CoA | cytosol | 2.3.1.16 | ssp:SSP2423 | -
rxn07685_c: rxn07685 | OPC4-CoA + Acetyl-CoA ⇌ 3-Oxo-OPC6-CoA + CoA | cytosol | 2.3.1.16 | ssp:SSP2423 | -